One subsystem of Lactobacillus collinoides DSM 20515 = JCM 1123 (Tjmoutinho/Lactobacillus), a genome-scale metabolic model of Secundilactobacillus collinoides DSM 20515 = JCM 1123: 3 reactions and 2 genes.
The model file names no subsystems; reactions are grouped by the subsystem or pathway that their identifiers have in BiGG, VMH, KEGG or MetaCyc, so a group may be only a fragment of its pathway.

- H2O + NADP + 5-(2'-Formylethyl)-4,6-dihydroxypicolinate <-> NADPH + 2 H+ + 5-(2'-Carboxyethyl)-4,6-dihydroxypicolinate in the cytosol. rxn03366 (EC 1.2.1.-), encoded by 1423733_._4_._peg_._2020.
- H2O + NAD + 5-(2'-Formylethyl)-4,6-dihydroxypicolinate <-> NADH + 2 H+ + 5-(2'-Carboxyethyl)-4,6-dihydroxypicolinate in the cytosol. rxn03365 (EC 1.2.1.-), encoded by 1423733_._4_._peg_._2020.
- H2O + Indole-3-acetamide -> NH3 + Indoleacetate in the cytosol. Indole-3-acetamide amidohydrolase (EC 3.5.1.4), encoded by 1423733_._4_._peg_._1096.

Subsystem: Tryptophan metabolism